Pathway: Microbial metabolism in diverse environments - Gimesia fumaroli (part 2 of 2)
KEGG pathway gfm01120
Organism: Gimesia fumaroli (Prokaryotes > Bacteria > Planctomycetota > Gimesia)
Derived from the reference map by orthology, which does not show that the pathway is active here.

## Further reactions
  Phosphonoacetaldehyde <=> Acetaldehyde. Phosphonoacetaldehyde + H2O <=> Acetaldehyde + Orthophosphate (R00747, EC 3.11.1.1). Catalysed by phosphonoacetaldehyde hydrolase: phnX (Enr17x_01700).
  Pyruvate <=> Acetyl-CoA. Pyruvate + CoA + NAD+ <=> Acetyl-CoA + CO2 + NADH + H+ (R00209, EC 1.2.1.104). Catalysed by pyruvate dehydrogenase E1 component: aceE (Enr17x_36590); dihydrolipoyl dehydrogenase: lpdA (Enr17x_36610), lpd (Enr17x_45550); pyruvate dehydrogenase E2 component (dihydrolipoyllysine-residue acetyltransferase): aceF (Enr17x_36600).
  Pyruvate + Succinate semialdehyde <=> 2,4-Dihydroxyhept-2-enedioate. Succinate semialdehyde + Pyruvate <=> 2,4-Dihydroxyhept-2-enedioate (R01647, EC 4.1.2.52). Catalysed by 4-hydroxy-2-oxoheptanedioate aldolase: garL_1 (Enr17x_07510), garL_3 (Enr17x_45740).
  L-Glutamate <=> L-Glutamine. 2 L-Glutamate + NADP+ <=> L-Glutamine + 2-Oxoglutarate + NADPH + H+ (R00114, EC 1.4.1.13). Catalysed by glutamate synthase (NADPH) large chain: gltB_1; glutamate synthase (NADPH) small chain: gltB_2.
  L-Glutamate <=> 2-Oxoglutarate. L-Glutamate + NAD+ + H2O <=> 2-Oxoglutarate + Ammonia + NADH + H+ (R00243, EC 1.4.1.3). Catalysed by glutamate dehydrogenase (NAD(P)+): gdhA.
  2-Oxoglutarate <=> Succinyl-CoA. 2-Oxoglutarate + CoA + NAD+ <=> Succinyl-CoA + CO2 + NADH + H+ (R08549, EC 1.2.1.105). Catalysed by 2-oxoglutarate dehydrogenase E1 component: sucA (Enr17x_40590); dihydrolipoyl dehydrogenase: lpdA, lpd; 2-oxoglutarate dehydrogenase E2 component (dihydrolipoamide succinyltransferase): sucB (Enr17x_45540).
  L-Glutamate <=> 4-Aminobutanoate. L-Glutamate <=> 4-Aminobutanoate + CO2 (R00261, EC 4.1.1.15). Catalysed by glutamate decarboxylase: gadB (Enr17x_57380).
  L-Glutamate <=> L-Glutamyl-tRNA(Glu). tRNA(Glu) + L-Glutamate + ATP <=> L-Glutamyl-tRNA(Glu) + Diphosphate + AMP (R05578, EC 6.1.1.17). Catalysed by glutamyl-tRNA synthetase: gltX (Enr17x_11000).
  L-Glutamyl-tRNA(Glu) <=> (S)-4-Amino-5-oxopentanoate. L-Glutamyl-tRNA(Glu) + NADPH + H+ <=> (S)-4-Amino-5-oxopentanoate + tRNA(Glu) + NADP+ (R04109, EC 1.2.1.70). Catalysed by glutamyl-tRNA reductase: hemA (Enr17x_22180).
  (S)-4-Amino-5-oxopentanoate <=> 5-Aminolevulinate. 5-Aminolevulinate <=> (S)-4-Amino-5-oxopentanoate (R02272, EC 5.4.3.8). Catalysed by glutamate-1-semialdehyde 2,1-aminomutase: hemL_1 (Enr17x_43700), kat (Enr17x_45890), hemL_2 (Enr17x_47670).
  5-Aminolevulinate <=> Porphobilinogen. 2 5-Aminolevulinate <=> Porphobilinogen + 2 H2O (R00036, EC 4.2.1.24). Catalysed by porphobilinogen synthase: hemB (Enr17x_45000).
  Porphobilinogen <=> Hydroxymethylbilane. 4 Porphobilinogen + H2O <=> Hydroxymethylbilane + 4 Ammonia (R00084, EC 2.5.1.61). Catalysed by hydroxymethylbilane synthase: hemC (Enr17x_54980).
  Hydroxymethylbilane <=> Uroporphyrinogen III. Hydroxymethylbilane <=> Uroporphyrinogen III + H2O (R03165, EC 4.2.1.75). Catalysed by uroporphyrinogen-III synthase: Enr17x_24780; uroporphyrinogen III methyltransferase / synthase: nasF (Enr17x_55390).
  Uroporphyrinogen III <=> Precorrin 2. 2 S-Adenosyl-L-methionine + Uroporphyrinogen III <=> 2 S-Adenosyl-L-homocysteine + Precorrin 2 (R03194, EC 2.1.1.107). Catalysed by uroporphyrinogen III methyltransferase / synthase: nasF.
  Isocitrate <=> 2-Oxoglutarate. Isocitrate + NAD+ <=> 2-Oxoglutarate + CO2 + NADH + H+ (R00709, EC 1.1.1.41). Catalysed by isocitrate dehydrogenase (NAD+): icd (Enr17x_60790).
  3-Phospho-D-glycerate <=> 3-Phosphonooxypyruvate. 3-Phospho-D-glycerate + NAD+ <=> 3-Phosphonooxypyruvate + NADH + H+ (R01513, EC 1.1.1.95). Catalysed by D-3-phosphoglycerate dehydrogenase / 2-oxoglutarate reductase: serA_1 (Enr17x_05690), serA_2 (Enr17x_20100), ghrB_2 (Enr17x_44280).
  D-Fructose 6-phosphate <=> D-Erythrose 4-phosphate. D-Fructose 6-phosphate + Orthophosphate <=> Acetyl phosphate + D-Erythrose 4-phosphate + H2O (R00761, EC 4.1.2.22). Catalysed by xylulose-5-phosphate/fructose-6-phosphate phosphoketolase: xpkA (Enr17x_03650).
  D-Fructose 6-phosphate <=> D-Fructose 1,6-bisphosphate. Diphosphate + D-Fructose 6-phosphate <=> Orthophosphate + D-Fructose 1,6-bisphosphate (R00764, EC 2.7.1.90). Catalysed by ATP-dependent phosphofructokinase / diphosphate-dependent phosphofructokinase: pfp, pfkA1_1, pfkA1_2.
  D-Ribose 5-phosphate <=> 5-Phospho-alpha-D-ribose 1-diphosphate. ATP + D-Ribose 5-phosphate <=> AMP + 5-Phospho-alpha-D-ribose 1-diphosphate (R01049, EC 2.7.6.1). Catalysed by ribose-phosphate pyrophosphokinase: prs_1 (Enr17x_35290), prs_2 (Enr17x_44040).
  L-Serine <=> O-Acetyl-L-serine. L-Serine + Acetyl-CoA <=> O-Acetyl-L-serine + CoA (R00586, EC 2.3.1.30). Catalysed by serine O-acetyltransferase: cysE_1 (Enr17x_32950), cysE_2 (Enr17x_54780).
  Hydrogen sulfide + O-Acetyl-L-serine <=> Acetate + L-Cysteine. O-Acetyl-L-serine + Hydrogen sulfide <=> L-Cysteine + Acetate (R00897, EC 2.5.1.47). Catalysed by cysteine synthase: cysK (Enr17x_59790).
  L-Serine <=> 5,10-Methylenetetrahydromethanopterin. L-Serine + 5,6,7,8-Tetrahydromethanopterin <=> 5,10-Methylenetetrahydromethanopterin + Glycine + H2O (R09099, EC 2.1.2.1). Catalysed by glycine hydroxymethyltransferase: glyA.
  5,10-Methylenetetrahydromethanopterin <=> 5,10-Methenyltetrahydromethanopterin. 5,10-Methylenetetrahydromethanopterin + NADP+ <=> 5,10-Methenyltetrahydromethanopterin + NADPH (R08059, EC 1.5.1.-). Catalysed by methylenetetrahydrofolate/methylenetetrahydromethanopterin dehydrogenase (NADP+): mtdA.
  2-Phospho-D-glycerate <=> 3-Phospho-D-glycerate (R01518, EC 5.4.2.12). Catalysed by 2,3-bisphosphoglycerate-independent phosphoglycerate mutase: Enr17x_49600, Enr17x_60270.
  alpha-D-Glucose 6-phosphate <=> beta-D-Fructose 6-phosphate (R02740, EC 5.3.1.9). Catalysed by glucose-6-phosphate isomerase: pgi.
  4-Hydroxybenzoate <=> Phenol. 4-Hydroxybenzoate <=> Phenol + CO2 (R01238, EC 4.1.1.61). Catalysed by flavin prenyltransferase: Enr17x_11310.
  3,4-Dihydroxybenzoate <=> 3-Carboxy-cis,cis-muconate. 3,4-Dihydroxybenzoate + Oxygen <=> 3-Carboxy-cis,cis-muconate (R01631, EC 1.13.11.3). Catalysed by protocatechuate 3,4-dioxygenase, beta subunit: pcaH (Enr17x_42950).
  Formylmethanofuran <=> Formate. Formylmethanofuran + H2O <=> Formate + Methanofuran (R08060, EC 1.2.7.12). Catalysed by formylmethanofuran dehydrogenase subunit A: fhcA; formylmethanofuran dehydrogenase subunit B: Enr17x_28560; formylmethanofuran dehydrogenase subunit C: fhcC.
  Formaldehyde <=> 5,10-Methylenetetrahydromethanopterin. 5,6,7,8-Tetrahydromethanopterin + Formaldehyde <=> 5,10-Methylenetetrahydromethanopterin + H2O (R08058, EC 4.2.1.147). Catalysed by 5,6,7,8-tetrahydromethanopterin hydro-lyase: fae_1 (Enr17x_11790), fae_2 (Enr17x_49800).
  L-Aspartate 4-semialdehyde <=> (2S,4S)-4-Hydroxy-2,3,4,5-tetrahydrodipicolinate. L-Aspartate 4-semialdehyde + Pyruvate <=> (2S,4S)-4-Hydroxy-2,3,4,5-tetrahydrodipicolinate + H2O (R10147, EC 4.3.3.7). Catalysed by 4-hydroxy-tetrahydrodipicolinate synthase: Enr17x_12350, dapA_1 (Enr17x_12920), yagE (Enr17x_13350), dapA_2 (Enr17x_17050), dapA_4 (Enr17x_31060).
  L-2,4-Diaminobutanoate <=> 1,3-Diaminopropane. L-2,4-Diaminobutanoate <=> 1,3-Diaminopropane + CO2 (R07650, EC 4.1.1.86). Catalysed by L-2,4-diaminobutyrate decarboxylase: ddc (Enr17x_35650).
  Ectoine <=> 5-Hydroxyectoine. Ectoine + 2-Oxoglutarate + Oxygen <=> 5-Hydroxyectoine + Succinate + CO2 (R08050, EC 1.14.11.55). Catalysed by ectoine hydroxylase: Enr17x_46790.
  (2S,3S)-2-Acetamido-3-hydroxy-4-aminobutyrate <=> 4-Amino-L-allothreonine. (2S,3S)-2-Acetamido-3-hydroxy-4-aminobutyrate + H2O <=> 4-Amino-L-allothreonine + Acetate (R13639, EC 3.5.1.125). Catalysed by N2-acetyl-L-2,4-diaminobutanoate deacetylase: Enr17x_16290.
  Ammonia <=> L-Glutamine. ATP + L-Glutamate + Ammonia <=> ADP + Orthophosphate + L-Glutamine (R00253, EC 6.3.1.2). Catalysed by glutamine synthetase: glnA_1 (Enr17x_07110), glnA_2 (Enr17x_08740), glnA_3 (Enr17x_41420), glnA_4 (Enr17x_48990).
  Acrylic acid <=> Acrylamide. Acrylic acid + Ammonia <=> Acrylamide + H2O (R05551, EC 3.5.1.4). Catalysed by amidase: fmdA (Enr17x_32710).
  3'-Phosphoadenylyl sulfate <=> Adenylyl sulfate. 3'-Phosphoadenylyl sulfate + H2O <=> Adenylyl sulfate + Orthophosphate (R00508, EC 3.1.3.7). Catalysed by 3'(2'), 5'-bisphosphate nucleotidase: hisN_1 (Enr17x_06140), Enr17x_12890; bifunctional oligoribonuclease and PAP phosphatase NrnA: Enr17x_25190.
  Hydrogen sulfide <=> Polysulfide. n Hydrogen sulfide + n Quinone <=> Polysulfide + n Hydroquinone (R10152, EC 1.8.5.4). Catalysed by sulfide:quinone oxidoreductase: fccB (Enr17x_31890).
  Methanethiol <=> Dimethyl sulfide. S-Adenosyl-L-methionine + Methanethiol <=> S-Adenosyl-L-homocysteine + Dimethyl sulfide (R11546, EC 2.1.1.334). Catalysed by methanethiol S-methyltransferase: Enr17x_20670.
  Parapyruvate <=> Pyruvate. Parapyruvate <=> 2 Pyruvate (R00008, EC 4.1.3.17). Catalysed by 4-hydroxy-4-methyl-2-oxoglutarate aldolase: proA_2 (Enr17x_49400).
  Carbamoyl phosphate <=> Ammonia + CO2. ATP + Ammonia + HCO3- <=> ADP + Carbamoyl phosphate + H2O (R00150, EC 2.7.2.2). Catalysed by carbamate kinase: arcC1 (Enr17x_42780).
  UDP-glucose <=> UDP-glucuronate. UDP-glucose + H2O + 2 NAD+ <=> UDP-glucuronate + 2 NADH + 2 H+ (R00286, EC 1.1.1.22). Catalysed by UDPglucose 6-dehydrogenase: tuaD (Enr17x_26040).
  4-Carboxy-4-hydroxy-2-oxoadipate <=> Pyruvate + Oxaloacetate. 4-Carboxy-4-hydroxy-2-oxoadipate <=> Oxaloacetate + Pyruvate (R00350, EC 4.1.3.17). Catalysed by 4-hydroxy-4-methyl-2-oxoglutarate aldolase: proA_2.
  O-Phospho-L-serine <=> L-Serine. O-Phospho-L-serine + H2O <=> L-Serine + Orthophosphate (R00582, EC 3.1.3.3). Catalysed by phosphoserine phosphatase: pspA_2 (Enr17x_37270).
  Ethanol <=> Acetaldehyde. Ethanol + NAD+ <=> Acetaldehyde + NADH + H+ (R00754, EC 1.1.1.1). Catalysed by alcohol dehydrogenase, propanol-preferring: adh (Enr17x_39790).
  D-Fructose 1-phosphate <=> Glycerone phosphate. D-Fructose 1-phosphate <=> Glycerone phosphate + D-Glyceraldehyde (R02568, EC 4.1.2.13). Catalysed by fructose-bisphosphate aldolase, class I: fda_1, fda_2; fructose-bisphosphate aldolase, class II: fba.
  alpha-D-Glucose <=> beta-D-Glucose (R01602, EC 5.1.3.3). Catalysed by aldose 1-epimerase: galM (Enr17x_02750), mro_1 (Enr17x_10830), mro_2 (Enr17x_40260).
  beta-D-Glucose <=> D-Glucono-1,5-lactone. beta-D-Glucose + NAD+ <=> D-Glucono-1,5-lactone + NADH + H+ (R01520, EC 1.1.1.47). Catalysed by glucose 1-dehydrogenase: ycdF (Enr17x_56670).
  D-Glucono-1,5-lactone <=> D-Gluconic acid. D-Glucono-1,5-lactone + H2O <=> D-Gluconic acid (R01519, EC 3.1.1.17). Catalysed by gluconolactonase: gnl_1 (Enr17x_02320), gnl_2 (Enr17x_03260), gnl_3 (Enr17x_11610), Enr17x_27790, gnl_4 (Enr17x_40440), gnl_5 (Enr17x_45530).
  beta-D-Glucose <=> D-Glucono-1,5-lactone. beta-D-Glucose + NADP+ <=> D-Glucono-1,5-lactone + NADPH + H+ (R01521, EC 1.1.1.47). Catalysed by glucose 1-dehydrogenase: ycdF.
  beta-D-Glucose <=> beta-D-Glucose 6-phosphate. ATP + beta-D-Glucose <=> ADP + beta-D-Glucose 6-phosphate (R01600, EC 2.7.1.2). Catalysed by glucokinase: glcK_1 (Enr17x_48860), glcK_2 (Enr17x_56580).
  alpha-D-Glucose <=> alpha-D-Glucose 6-phosphate. ATP + alpha-D-Glucose <=> ADP + alpha-D-Glucose 6-phosphate (R01786, EC 2.7.1.2). Catalysed by glucokinase: glcK_1, glcK_2.
  D-Glucose 1-phosphate <=> alpha-D-Glucose 6-phosphate (R00959, EC 5.4.2.2). Catalysed by phosphoglucomutase: pgcA (Enr17x_09570).
  Benzoyl phosphate <=> Benzoate. Benzoyl phosphate + H2O <=> Benzoate + Orthophosphate (R01421, EC 3.6.1.7). Catalysed by acylphosphatase: yccX (Enr17x_40970).
  D-Glucuronate <=> D-Fructuronate (R01482, EC 5.3.1.12). Catalysed by glucuronate isomerase: uxaC.
  Pyridoxamine <=> Pyridoxal. Pyridoxamine + H2O + Oxygen <=> Pyridoxal + Ammonia + Hydrogen peroxide (R01710, EC 1.4.3.5). Catalysed by pyridoxamine 5'-phosphate oxidase: Enr17x_09130.
  Pyridoxine <=> Pyridoxal. Pyridoxine + Oxygen <=> Pyridoxal + Hydrogen peroxide (R01711, EC 1.4.3.5). Catalysed by pyridoxamine 5'-phosphate oxidase: Enr17x_09130.
  O-Phospho-L-homoserine <=> L-Threonine. O-Phospho-L-homoserine + H2O <=> L-Threonine + Orthophosphate (R01466, EC 4.2.3.1). Catalysed by threonine synthase: thrC_1 (Enr17x_17040), thrC_2 (Enr17x_20110), thrC_3 (Enr17x_59840).
  L-Threonine <=> Glycine. L-Threonine <=> Glycine + Acetaldehyde (R00751, EC 4.1.2.48). Catalysed by threonine aldolase: ltaA (Enr17x_22770).
  L-Homoserine <=> L-Aspartate 4-semialdehyde. L-Homoserine + NAD+ <=> L-Aspartate 4-semialdehyde + NADH + H+ (R01773, EC 1.1.1.3). Catalysed by homoserine dehydrogenase: hom (Enr17x_05670).
  L-Homoserine <=> L-Aspartate 4-semialdehyde. L-Homoserine + NADP+ <=> L-Aspartate 4-semialdehyde + NADPH + H+ (R01775, EC 1.1.1.3). Catalysed by homoserine dehydrogenase: hom.
  L-Homoserine <=> O-Succinyl-L-homoserine. Succinyl-CoA + L-Homoserine <=> CoA + O-Succinyl-L-homoserine (R01777, EC 2.3.1.46). Catalysed by homoserine O-acetyltransferase/O-succinyltransferase: metX (Enr17x_47080).
  L-Rhamnulose <=> L-Rhamnulose 1-phosphate. ATP + L-Rhamnulose <=> ADP + L-Rhamnulose 1-phosphate (R03014, EC 2.7.1.5). Catalysed by rhamnulokinase: rhaB (Enr17x_34710).
  (S)-Lactate <=> Pyruvate. (S)-Lactate + NAD+ <=> Pyruvate + NADH + H+ (R00703, EC 1.1.1.27). Catalysed by L-lactate dehydrogenase: ldh (Enr17x_50950).
  L-Rhamnonate <=> 2-Dehydro-3-deoxy-L-rhamnonate. L-Rhamnonate <=> 2-Dehydro-3-deoxy-L-rhamnonate + H2O (R03774, EC 4.2.1.90). Catalysed by L-rhamnonate dehydratase: rhmD_2 (Enr17x_39700).
  epsilon-Caprolactone <=> 6-Hydroxyhexanoic acid. epsilon-Caprolactone + H2O <=> 6-Hydroxyhexanoic acid (R03751, EC 3.1.1.17). Catalysed by gluconolactonase: gnl_1, gnl_2, gnl_3, Enr17x_27790, gnl_4, gnl_5.
  LL-2,6-Diaminoheptanedioate <=> meso-2,6-Diaminoheptanedioate (R02735, EC 5.1.1.7). Catalysed by diaminopimelate epimerase: dapF (Enr17x_56640).
  meso-2,6-Diaminoheptanedioate <=> L-Lysine. meso-2,6-Diaminoheptanedioate <=> L-Lysine + CO2 (R00451, EC 4.1.1.20). Catalysed by diaminopimelate decarboxylase: lysA_1 (Enr17x_00130), lysA_2 (Enr17x_23810).
  L-Fuculose 1-phosphate <=> (S)-Lactaldehyde + Glycerone phosphate. L-Fuculose 1-phosphate <=> Glycerone phosphate + (S)-Lactaldehyde (R02262, EC 4.1.2.17). Catalysed by L-fuculose-phosphate aldolase: mtnB (Enr17x_50940).
  D-Allose 6-phosphate <=> D-Allulose 6-phosphate (R09030, EC 5.3.1.6). Catalysed by ribose 5-phosphate isomerase B: ywlF_1, ywlF_2.
  2-Aminoethylphosphonate <=> Phosphonoacetaldehyde. 2-Aminoethylphosphonate + Pyruvate <=> Phosphonoacetaldehyde + L-Alanine (R04152, EC 2.6.1.37). Catalysed by 2-aminoethylphosphonate-pyruvate transaminase: phnW (Enr17x_01690).
  O-Phospho-L-serine <=> 3-Phosphonooxypyruvate. O-Phospho-L-serine + 2-Oxoglutarate <=> 3-Phosphonooxypyruvate + L-Glutamate (R04173, EC 2.6.1.52). Catalysed by phosphoserine aminotransferase: serC (Enr17x_35280).
  2,3,4,5-Tetrahydrodipicolinate <=> (2S,4S)-4-Hydroxy-2,3,4,5-tetrahydrodipicolinate. 2,3,4,5-Tetrahydrodipicolinate + NAD+ + H2O <=> (2S,4S)-4-Hydroxy-2,3,4,5-tetrahydrodipicolinate + NADH + H+ (R04198, EC 1.17.1.8). Catalysed by 4-hydroxy-tetrahydrodipicolinate reductase: dapB (Enr17x_06670).
  2,3,4,5-Tetrahydrodipicolinate <=> (2S,4S)-4-Hydroxy-2,3,4,5-tetrahydrodipicolinate. 2,3,4,5-Tetrahydrodipicolinate + NADP+ + H2O <=> (2S,4S)-4-Hydroxy-2,3,4,5-tetrahydrodipicolinate + NADPH + H+ (R04199, EC 1.17.1.8). Catalysed by 4-hydroxy-tetrahydrodipicolinate reductase: dapB.
  Protoanemonin <=> cis-Acetylacrylate. Protoanemonin + H2O <=> cis-Acetylacrylate (R05510, EC 3.1.1.45). Catalysed by carboxymethylenebutenolidase: clcD (Enr17x_36240).
  N-Succinyl-LL-2,6-diaminoheptanedioate <=> N-Succinyl-2-L-amino-6-oxoheptanedioate. N-Succinyl-LL-2,6-diaminoheptanedioate + 2-Oxoglutarate <=> N-Succinyl-2-L-amino-6-oxoheptanedioate + L-Glutamate (R04475, EC 2.6.1.17). Catalysed by acetylornithine/N-succinyldiaminopimelate aminotransferase: davT (Enr17x_11490), argD (Enr17x_44990).
  cis-4-Carboxymethylenebut-2-en-4-olide <=> 2-Maleylacetate. cis-4-Carboxymethylenebut-2-en-4-olide + H2O <=> 2-Maleylacetate (R03893, EC 3.1.1.45). Catalysed by carboxymethylenebutenolidase: clcD.
  Chloroacetaldehyde <=> Chloroacetic acid. Chloroacetaldehyde + NAD+ + H2O <=> Chloroacetic acid + NADH + H+ (R05286, EC 1.2.1.3). Catalysed by aldehyde dehydrogenase (NAD+): puuC_1, feaB.
  Chloroacetic acid <=> Glycolate. Chloroacetic acid + H2O <=> Glycolate + Hydrochloric acid (R05287, EC 3.8.1.2). Catalysed by 2-haloacid dehalogenase: Enr17x_54160.
  trans-3-Chloro-2-propene-1-ol <=> trans-3-Chloroallyl aldehyde. trans-3-Chloro-2-propene-1-ol + NAD+ <=> trans-3-Chloroallyl aldehyde + NADH + H+ (R05233, EC 1.1.1.1). Catalysed by alcohol dehydrogenase, propanol-preferring: adh.
  trans-3-Chloroallyl aldehyde <=> trans-3-Chloroacrylic acid. trans-3-Chloroallyl aldehyde + H2O <=> trans-3-Chloroacrylic acid + 2 H+ (R05237, EC 1.2.1.3). Catalysed by aldehyde dehydrogenase (NAD+): puuC_1, feaB.
  cis-3-Chloro-2-propene-1-ol <=> cis-3-Chloroallyl aldehyde. cis-3-Chloro-2-propene-1-ol + NAD+ <=> cis-3-Chloroallyl aldehyde + NADH + H+ (R05234, EC 1.1.1.1). Catalysed by alcohol dehydrogenase, propanol-preferring: adh.
  cis-3-Chloroallyl aldehyde <=> cis-3-Chloroacrylic acid. cis-3-Chloroallyl aldehyde + H2O <=> cis-3-Chloroacrylic acid + 2 H+ (R05238, EC 1.2.1.3). Catalysed by aldehyde dehydrogenase (NAD+): puuC_1, feaB.
  Phenylpropanoate <=> cis-3-(Carboxy-ethyl)-3,5-cyclo-hexadiene-1,2-diol. Phenylpropanoate + Oxygen + NADH + H+ <=> cis-3-(Carboxy-ethyl)-3,5-cyclo-hexadiene-1,2-diol + NAD+ (R06782, EC 1.14.12.19). Catalysed by 3-phenylpropionate/trans-cinnamate dioxygenase ferredoxin component: hcaC_2.
  cis-2-Chloro-4-carboxymethylenebut-2-en-1,4-olide <=> 2-Chloromaleylacetate. cis-2-Chloro-4-carboxymethylenebut-2-en-1,4-olide + H2O <=> 2-Chloromaleylacetate (R05511, EC 3.1.1.45). Catalysed by carboxymethylenebutenolidase: clcD.
  trans-4-Carboxymethylenebut-2-en-4-olide <=> 2-Maleylacetate. trans-4-Carboxymethylenebut-2-en-4-olide + H2O <=> 2-Maleylacetate (R06838, EC 3.1.1.45). Catalysed by carboxymethylenebutenolidase: clcD.
  D-Mannonate <=> 2-Dehydro-3-deoxy-D-gluconate. D-Mannonate <=> 2-Dehydro-3-deoxy-D-gluconate + H2O (R05606, EC 4.2.1.8). Catalysed by mannonate dehydratase: uxuA (Enr17x_49450).
  2,5-Dichloro-carboxymethylenebut-2-en-4-olide <=> 2,5-Dichloro-4-oxohex-2-enedioate. 2,5-Dichloro-carboxymethylenebut-2-en-4-olide + H2O <=> 2,5-Dichloro-4-oxohex-2-enedioate (R06835, EC 3.1.1.45). Catalysed by carboxymethylenebutenolidase: clcD.
  1-Hydroxymethylnaphthalene <=> 1-Naphthaldehyde. 1-Hydroxymethylnaphthalene + NAD+ <=> 1-Naphthaldehyde + NADH + H+ (R06917, EC 1.1.1.1). Catalysed by alcohol dehydrogenase, propanol-preferring: adh.
  (2-Naphthyl)methanol <=> 2-Naphthaldehyde. (2-Naphthyl)methanol + NAD+ <=> 2-Naphthaldehyde + NADH + H+ (R06927, EC 1.1.1.1). Catalysed by alcohol dehydrogenase, propanol-preferring: adh.
  2-Phenylacetamide <=> Phenylacetic acid. 2-Phenylacetamide + H2O <=> Phenylacetic acid + Ammonia (R02540, EC 3.5.1.4). Catalysed by amidase: fmdA.
  Phenylacetonitrile <=> Phenylacetic acid. Phenylacetonitrile + 2 H2O <=> Phenylacetic acid + Ammonia (R07855, EC 3.5.5.1). Catalysed by nitrilase: Enr17x_49720.
  Benzonitrile <=> Benzoate. Benzonitrile + 2 H2O <=> Benzoate + Ammonia (R05591, EC 3.5.5.1). Catalysed by nitrilase: Enr17x_49720.
  Benzamide <=> Benzoate. Benzamide + H2O <=> Benzoate + Ammonia (R05590, EC 3.5.1.4). Catalysed by amidase: fmdA.
  5-Fluoromuconolactone <=> 2-Maleylacetate. 5-Fluoromuconolactone + H2O <=> 2-Maleylacetate + Hydrofluoric acid (R08120, EC 3.1.1.45). Catalysed by carboxymethylenebutenolidase: clcD.
  4-Fluoromuconolactone <=> 2-Maleylacetate. 4-Fluoromuconolactone + H2O <=> 2-Maleylacetate + Hydrofluoric acid (R08121, EC 3.1.1.45). Catalysed by carboxymethylenebutenolidase: clcD.
  L-Fucono-1,5-lactone <=> L-Fuconate. L-Fucono-1,5-lactone + H2O <=> L-Fuconate (R10689, EC 3.1.1.120). Catalysed by L-fucono-1,5-lactonase: Enr17x_44580.
  2,3,5-Trichlorodienelactone <=> 2,3,5-Trichloromaleylacetate. 2,3,5-Trichlorodienelactone + H2O <=> 2,3,5-Trichloromaleylacetate (R09136, EC 3.1.1.45). Catalysed by carboxymethylenebutenolidase: clcD.
  3-Chloro-2-methyldienelactone <=> 3-Chloro-2-methylmaleylacetate. 3-Chloro-2-methyldienelactone + H2O <=> 3-Chloro-2-methylmaleylacetate (R09220, EC 3.1.1.45). Catalysed by carboxymethylenebutenolidase: clcD.
  2-Chloro-5-methyl-cis-dienelactone <=> 2-Chloro-5-methylmaleylacetate. 2-Chloro-5-methyl-cis-dienelactone + H2O <=> 2-Chloro-5-methylmaleylacetate (R09222, EC 3.1.1.45). Catalysed by carboxymethylenebutenolidase: clcD.
  1-Keto-D-chiro-inositol <=> 2,4,6/3,5-Pentahydroxycyclohexanone (R09952, EC 5.3.99.11). Catalysed by 2-keto-myo-inositol isomerase: iolI_3 (Enr17x_46170), iolI_4 (Enr17x_58440).

## Other genes on the map
  fucU (Enr17x_14200): L-fucose mutarotase [K02431; EC 5.1.3.29]
  Enr17x_20190: Cupin domain protein [K26933; EC 4.2.99.25]

## Modules complete in this genome
  Ectoine biosynthesis, aspartate => ectoine (M00033)
  Pentose phosphate pathway (Pentose phosphate cycle) (M00004)
  Pentose phosphate pathway, oxidative phase, glucose-6P => ribulose-5P (M00006)
  Pentose phosphate pathway, non-oxidative phase, fructose-6P => ribose-5P (M00007)
  Assimilatory sulfate reduction, sulfate => H2S (M00176)
  Phosphate acetyltransferase-acetate kinase pathway, acetyl-CoA => acetate (M00579)
